Terpenoid backbone biosynthesis - Bacillus sp. NSP9.1
KEGG pathway banp00900
Organism: Bacillus sp. NSP9.1 (Prokaryotes > Bacteria > Bacilli > Bacillus)
The steps and any description are KEGG's general ones. This genome's genes are matched to them by orthology.
Only part of this genome's gene assignments is listed here.
Class: Metabolism > Metabolism of terpenoids and polyketides

[Reactions]
2-C-Methyl-D-erythritol 2,4-cyclodiphosphate => 1-Hydroxy-2-methyl-2-butenyl 4-diphosphate. 2-C-Methyl-D-erythritol 2,4-cyclodiphosphate + 2 Reduced ferredoxin <=> 1-Hydroxy-2-methyl-2-butenyl 4-diphosphate + H2O + 2 Oxidized ferredoxin (R08689, EC 1.17.7.1). Catalysed by (E)-4-hydroxy-3-methylbut-2-enyl-diphosphate synthase: ispG (M654_015965).
2-C-Methyl-D-erythritol 2,4-cyclodiphosphate => 1-Hydroxy-2-methyl-2-butenyl 4-diphosphate. 1-Hydroxy-2-methyl-2-butenyl 4-diphosphate + H2O + Oxidized flavodoxin <=> 2-C-Methyl-D-erythritol 2,4-cyclodiphosphate + Reduced flavodoxin (R10859, EC 1.17.7.3). Catalysed by (E)-4-hydroxy-3-methylbut-2-enyl-diphosphate synthase: ispG.
